One subsystem of Lactobacillus oligofermentans DSM 15707 = LMG 22743 (Tjmoutinho/Lactobacillus), a genome-scale metabolic model of Paucilactobacillus oligofermentans DSM 15707 = LMG 22743: 3 reactions and 3 genes.
The model file names no subsystems; reactions are grouped by the subsystem or pathway that their identifiers have in BiGG, VMH, KEGG or MetaCyc, so a group may be only a fragment of its pathway.

1. glutamate racemase, EC 5.1.1.3
   L-Glutamate <-> D-Glutamate  (cytosol)
   Genes: 1423778_._4_._peg_._476 or 1423778_._4_._peg_._1441

2. UDP-N-acetylmuramoyl-L-alanine:D-glutamate ligase(ADP-forming), EC 6.3.2.9
   ATP + D-Glutamate + UDP-N-acetylmuramoyl-L-alanine -> ADP + Phosphate + H+ + UDP-N-acetylmuramoyl-L-alanyl-D-glutamate  (cytosol)
   Genes: 1423778_._4_._peg_._1430

3. UDP-N-acetylmuramate:L-alanine ligase (ADP-forming), EC 6.3.2.8
   ATP + L-Alanine + UDP-MurNAc -> ADP + Phosphate + H+ + UDP-N-acetylmuramoyl-L-alanine  (cytosol)

Subsystem: D-Glutamine and D-glutamate metabolism